A KEGG organism pathway
Organism: Bacillus velezensis TrigoCor1448 (Prokaryotes > Bacteria > Bacilli > Bacillus)
Derived from the reference map by orthology, which does not show that the pathway is active here.

Genes:
* AJ82_13995: preprotein translocase subunit SecD [K12257]
* AJ82_00615: preprotein translocase subunit SecE [K03073]
* AJ82_17475: preprotein translocase subunit SecG [K03075]
* AJ82_00800: preprotein translocase subunit SecY [K03076]
* AJ82_14020: preprotein translocase subunit YajC [K03210]
* AJ82_12580: OxaA-like protein precursor [K03217]
* AJ82_21485: OxaA-like protein precursor [K03217]
* AJ82_18340: preprotein translocase subunit SecA [K03070; EC 7.4.2.8]
* AJ82_09025: cell division protein FtsY [K03110]
* AJ82_09040: signal recognition particle [K03106; EC 3.6.5.4]
* AJ82_01620: preprotein translocase subunit TatA [K03116]
* AJ82_03590: preprotein translocase subunit TatA [K03116]
* AJ82_01625: preprotein translocase subunit TatC [K03118]
* AJ82_03595: preprotein translocase subunit TatC [K03118]

This pathway is Bacterial secretion system - Bacillus velezensis TrigoCor1448.
KEGG pathway bamt03070
Class: Environmental Information Processing > Membrane transport

Gram-negative bacteria secrete a wide range of proteins whose functions include biogenesis of organelles, such as pilli and flagella, nutrient acquisition, virulence, and efflux of drugs and other toxins. Six distinct secretion systems have been shown to mediate protein export through the inner and outer membranes of Gram-negative bacteria. These pathways are highly conserved throughout the Gram-negative bacterial species. In Gram-positive bacteria, secreted proteins are commonly translocated across the single membrane by the Sec pathway or the two-arginine (Tat) pathway.
